Riboflavin metabolism in Dorea formicigenerans ATCC 27755
Subsystem of . (ModelSEED/MicrobiomeNotebooks), a genome-scale metabolic model of Dorea formicigenerans ATCC 27755. It holds 10 reactions and 5 genes.
The model file names no subsystems; reactions are grouped by the subsystem or pathway that their identifiers have in BiGG, VMH, KEGG or MetaCyc, so a group may be only a fragment of its pathway.

1. D-ribulose 5-phosphate formate-lyase (L-3,4-dihydroxybutan-2-one 4-phosphate-forming) (rxn05040_c0), EC 4.1.99.12
   D-Ribulose5-phosphate → Formate + H+ + 3-4-dihydroxy-2-butanone4-phosphate  (cytosol)
   Genes: PEIHBN_04255

2. 5-amino-6-(D-ribitylamino)uracil butanedionetransferase (rxn03080_c0), EC 2.5.1.78
   4--1-D-Ribitylamino-5-aminouracil + 3-4-dihydroxy-2-butanone4-phosphate → 2 H2O + Phosphate + H+ + 6-7-Dimethyl-8--1-D-ribityllumazine  (cytosol)
   Genes: PEIHBN_04260

3. 6,7-Dimethyl-8-(1-D-ribityl)lumazine:6,7-dimethyl-8-(1-D-ribityl)lumazine 2,3-butanediyltransferase (rxn00048_c0), EC 2.5.1.9
   H+ + 2 6-7-Dimethyl-8--1-D-ribityllumazine → Riboflavin + 4--1-D-Ribitylamino-5-aminouracil  (cytosol)
   Genes: PEIHBN_04250

4. ATP:riboflavin 5'-phosphotransferase (rxn00392_c0), EC 2.7.1.26
   ATP + Riboflavin ⇌ ADP + FMN + H+  (cytosol)
   Genes: PEIHBN_08590

5. ATP:FMN adenylyltransferase (rxn00122_c0), EC 2.7.7.2
   ATP + FMN → PPi + FAD  (cytosol)
   Genes: PEIHBN_08590

6. GTP 7,8-8,9-dihydrolase (diphosphate-forming) (rxn00300_c0), EC 3.5.4.25
   3 H2O + GTP → PPi + Formate + 3 H+ + 2,5-Diamino-6-(5'-phosphoribosylamino)-4-pyrimidineone  (cytosol)
   Genes: PEIHBN_04255

7. 2,5-Diamino-6-hydroxy-4-(5-phosphoribosylamino)-pyrimidine 2-aminohydrolase (rxn02475_c0), EC 3.5.4.26
   H2O + H+ + 2,5-Diamino-6-(5'-phosphoribosylamino)-4-pyrimidineone → NH3 + 5-Amino-6--5-phosphoribosylaminouracil  (cytosol)
   Genes: PEIHBN_04245

8. 5-amino-6-(5-phosphoribitylamino)uracil:NADP+ 1'-oxidoreductase (rxn02474_c0), EC 1.1.1.193
   NADP + 5-Amino-6--5-phosphoribitylaminouracil ⇌ NADPH + H+ + 5-Amino-6--5-phosphoribosylaminouracil  (cytosol)
   Genes: PEIHBN_04245

9. 2,5-diamino-6-ribitylamino-4(3H)-pyrimidinone 5'-phosphate deaminase (rxn10506_c0), EC 3.5.4.-
   H2O + H+ + 2,5-diamino-6-ribitylamino-4(3H)-pyrimidinone 5'-phosphate → NH3 + 5-Amino-6--5-phosphoribitylaminouracil  (cytosol)
   Genes: PEIHBN_04245

10. pyrimidine phosphatase (rxn05039_c0), EC 3.1.3.-, 3.1.3.104
   H2O + 5-Amino-6--5-phosphoribitylaminouracil → Phosphate + 4--1-D-Ribitylamino-5-aminouracil  (cytosol)